One subsystem of SRR9205747.asm1 (Gibbons-Lab/2021_microbiome_course_data), a genome-scale metabolic model of an organism or community that the file does not name: 27 reactions and 14 genes.
The model file names no subsystems; reactions are grouped by the subsystem or pathway that their identifiers have in BiGG, VMH, KEGG or MetaCyc, so a group may be only a fragment of its pathway.

1. Acyl-CoA dehydrogenase (hexanoyl-CoA), EC 1.3.99.3
   FAD + Hexanoyl-CoA (n-C6:0CoA) ⇌ FADH2 + Trans-Hex-2-enoyl-CoA  (cytosol)
   Genes: k141_15_24

2. 3-hydroxyacyl-CoA dehydratase (3-hydroxyhexanoyl-CoA), EC 4.2.1.17, 4.2.1.74
   (S)-3-Hydroxyhexanoyl-CoA ⇌ H2O + Trans-Hex-2-enoyl-CoA  (cytosol)
   Genes: k141_86_39

3. Acyl-CoA dehydrogenase (octanoyl-CoA), EC 1.3.3.6, 1.3.8.7, 1.3.8.8, 1.3.99.-, 1.3.99.3
   FAD + Octanoyl-CoA (n-C8:0CoA) ⇌ FADH2 + Trans-Oct-2-enoyl-CoA  (cytosol)
   Genes: k141_15_24

4. 3-hydroxyacyl-CoA dehydratase (3-hydroxyoctanoyl-CoA), EC 4.2.1.17, 4.2.1.74
   (S)-3-Hydroxyoctanoyl-CoA ⇌ H2O + Trans-Oct-2-enoyl-CoA  (cytosol)
   Genes: k141_86_39

5. Acyl-CoA dehydrogenase (decanoyl-CoA), EC 1.3.99.3
   Decanoyl-CoA (n-C10:0CoA) + FAD ⇌ Trans-Dec-2-enoyl-CoA + FADH2  (cytosol)
   Genes: k141_15_24

6. 3-hydroxyacyl-CoA dehydratase (3-hydroxydecanoyl-CoA), EC 4.2.1.17, 4.2.1.74
   (S)-3-Hydroxydecanoyl-CoA ⇌ Trans-Dec-2-enoyl-CoA + H2O  (cytosol)
   Genes: k141_86_39

7. Acyl-CoA dehydrogenase (dodecanoyl-CoA), EC 1.3.3.6, 1.3.8.7, 1.3.8.8, 1.3.99.-, 1.3.99.3
   Dodecanoyl-CoA (n-C12:0CoA) + FAD ⇌ Trans-Dodec-2-enoyl-CoA + FADH2  (cytosol)
   Genes: k141_15_24

8. 3-hydroxyacyl-CoA dehydratase (3-hydroxydodecanoyl-CoA), EC 4.2.1.17, 4.2.1.74
   (S)-3-Hydroxydodecanoyl-CoA ⇌ Trans-Dodec-2-enoyl-CoA + H2O  (cytosol)
   Genes: k141_86_39

9. Acyl-CoA dehydrogenase (tetradecanoyl-CoA), EC 1.3.3.6, 1.3.8.7, 1.3.8.8, 1.3.8.9, 1.3.99.-, 1.3.99.3
   FAD + Tetradecanoyl-CoA (n-C14:0CoA) ⇌ FADH2 + Trans-Tetradec-2-enoyl-CoA  (cytosol)
   Genes: k141_15_24

10. 3-cis-2-trans-enoyl-CoA isomerase, EC 5.3.3.8
   Tetradecenoyl-CoA (n-C14:1CoA) ⇌ Trans-Tetradec-2-enoyl-CoA  (cytosol)
   Genes: k141_86_39

11. 3-hydroxyacyl-CoA dehydratase (3-hydroxytetradecanoyl-CoA), EC 4.2.1.17, 4.2.1.74
   (S)-3-Hydroxytetradecanoyl-CoA ⇌ H2O + Trans-Tetradec-2-enoyl-CoA  (cytosol)
   Genes: k141_86_39

12. Acyl-CoA dehydrogenase (octadecanoyl-CoA)
   FAD + Stearoyl-CoA (n-C18:0CoA) ⇌ FADH2 + Trans-Octadec-2-enoyl-CoA  (cytosol)
   Genes: k141_15_24

13. 3-cis-2-trans-enoyl-CoA isomerase, EC 5.3.3.8
   Octadecenoyl-CoA (n-C18:1CoA) ⇌ Trans-Octadec-2-enoyl-CoA  (cytosol)
   Genes: k141_86_39

14. 3-hydroxyacyl-CoA dehydratase (3-hydroxyoctadecanoyl-CoA), EC 4.2.1.134, 4.2.1.17
   (S)-3-Hydroxyoctadecanoyl-CoA ⇌ H2O + Trans-Octadec-2-enoyl-CoA  (cytosol)
   Genes: k141_86_39

15. 3-cis-2-trans-enoyl-CoA isomerase, EC 5.3.3.8
   Hexadecenoyl-CoA (n-C16:1CoA) ⇌ Trans-Hexadec-2-enoyl-CoA  (cytosol)
   Genes: k141_86_39

16. Acyl-CoA dehydrogenase (hexadecanoyl-CoA), EC 1.3.3.6, 1.3.8.7, 1.3.8.8, 1.3.8.9, 1.3.99.-, 1.3.99.3
   FAD + Palmitoyl-CoA (n-C16:0CoA) ⇌ FADH2 + Trans-Hexadec-2-enoyl-CoA  (cytosol)
   Genes: k141_15_24

17. 3-hydroxyacyl-CoA dehydratase (3-hydroxyhexadecanoyl-CoA), EC 4.2.1.17, 4.2.1.74
   (S)-3-Hydroxyhexadecanoyl-CoA ⇌ H2O + Trans-Hexadec-2-enoyl-CoA  (cytosol)
   Genes: k141_86_39

18. 3-hydroxyacyl-CoA dehydratase (3-hydroxybutanoyl-CoA), EC 4.2.1.150, 4.2.1.17, 4.2.1.55
   (S)-3-Hydroxybutanoyl-CoA ⇌ Crotonoyl-CoA + H2O  (cytosol)
   Genes: k141_86_39

19. Acyl-CoA dehydrogenase (butanoyl-CoA)
   Crotonoyl-CoA + FADH2 → Butanoyl-CoA + FAD  (cytosol)
   Genes: k141_15_24 or k141_15_25 or k141_15_26

20. Acetyl-CoA C-acyltransferase (butanoyl-CoA) (r), EC 2.3.1.16, 2.3.1.9
   Acetyl-CoA + Butanoyl-CoA ⇌ 3-Oxohexanoyl-CoA + CoA  (cytosol)

21. Acyl-CoA dehydrogenase (butanoyl-CoA), EC 1.3.3.6, 1.3.8.1, 1.3.8.7, 1.3.99.-, 1.3.99.3
   Butanoyl-CoA + FAD → Crotonoyl-CoA + FADH2  (cytosol)
   Genes: k141_15_24

22. 3-hydroxyacyl-CoA dehydrogenase (3-oxooctadecanoyl-CoA), EC 1.1.1.35
   (S)-3-Hydroxyoctadecanoyl-CoA + NAD+ → 3-Oxooctadecanoyl-CoA + H+ + NADH  (cytosol)
   Genes: k141_86_39

23. Acetyl-CoA acyltransferase (hexadecanoyl-CoA), (r)
   3-Oxooctadecanoyl-CoA + CoA ⇌ Acetyl-CoA + Palmitoyl-CoA (n-C16:0CoA)  (cytosol)

24. Acetyl-CoA C-acetyltransferase, EC 2.3.1.9
   2 Acetyl-CoA ⇌ Acetoacetyl-CoA + CoA  (cytosol)

25. Acetyl-CoA carboxylase, EC 6.4.1.2
   Acetyl-CoA + ATP + Bicarbonate → ADP + H+ + Malonyl CoA + Phosphate  (cytosol)
   Genes: k141_101_8 or k141_52_104 or k141_52_105 or k141_77_319 or (k141_101_6 and k141_101_8) or (k141_101_8 and k141_52_103) or (k141_101_8 and k141_93_21) or (k141_101_8 and k141_93_40) or (k141_52_104 and k141_93_21) or (k141_101_6 and k141_101_8 and k141_93_40)

26. Malonyl-CoA-ACP transacylase, EC 2.3.1.-, 2.3.1.0, 2.3.1.39, 2.3.1.85, 2.3.1.86
   Acyl carrier protein + Malonyl CoA ⇌ CoA + Malonyl-[acyl-carrier protein]  (cytosol)
   Genes: k141_0_150 or (k141_0_150 and k141_57_11)

27. 3-hydroxyacyl-CoA dehydratase (3-hydroxypentanoyl-CoA)
   3-Hydroxypentoyl-CoA ⇌ H2O + Pent-2-enoyl-CoA  (cytosol)
   Genes: k141_86_39

Subsystem: Membrane Lipid Metabolism